Glyoxylate and dicarboxylate metabolism in Salmonella enterica subsp enterica serovar Enteritidis str 629163
Subsystem of AGORA2 Salmonella enterica subsp enterica serovar Enteritidis str 629163, a genome-scale metabolic model of Salmonella enterica subsp enterica serovar Enteritidis str 629163, version 2.01. It holds 14 reactions and 36 genes.

1. 2-Hydroxy-3-oxoadipate glyoxylate-lyase (carboxylating)
   2-Hydroxy-3-oxoadipate + Carbon dioxide <-> 2-Oxoglutarate + glyoxylate + proton  (cytosol)
   Genes: SEEE9163_RS39815

2. glyoxalate carboligase, EC 4.1.1.47
   2 glyoxylate + proton -> 2-Hydroxy-3-oxopropanoate + Carbon dioxide  (cytosol)
   Genes: WP_001096865.1 or SEEE9163_RS31870

3. hydroxypyruvate isomerase, EC 5.3.1.22
   3-hydroxypyruvate <-> 2-Hydroxy-3-oxopropanoate  (cytosol)
   Genes: SEEE9163_RS34855 or SEEE9163_RS31875 or WP_000943591.1

4. tartronate semialdehyde reductase irreversible
   2-Hydroxy-3-oxopropanoate + proton + Nicotinamide adenine dinucleotide - reduced -> D-glycerate + Nicotinamide adenine dinucleotide  (cytosol)
   Genes: (WP_000765815.1 or WP_000178106.1 or SEEE9163_RS31880 or SEEE9163_RS36540) or (SEEE9163_RS31880 or SEEE9163_RS36540 or WP_000178106.1 or WP_000765815.1)

5. Glycerate Kinase, EC 2.7.1.165, 2.7.1.31
   ATP + D-glycerate -> D-Glycerate 2-phosphate + ADP + proton  (cytosol)
   Genes: SEEE9163_RS25480 or SEEE9163_RS45705

6. tartronate semialdehyde reductase, NADP, EC 1.1.1.60
   2-Hydroxy-3-oxopropanoate + proton + Nicotinamide adenine dinucleotide phosphate - reduced <-> D-glycerate + Nicotinamide adenine dinucleotide phosphate  (cytosol)
   Genes: (WP_000765815.1 or WP_000178106.1 or SEEE9163_RS36540 or SEEE9163_RS31880) or (SEEE9163_RS31880 or SEEE9163_RS36540 or WP_000178106.1 or WP_000765815.1)

7. Glyoxylate Oxidase
   glyoxylate + Water + Nicotinamide adenine dinucleotide -> 2 proton + Nicotinamide adenine dinucleotide - reduced + oxalate(2-)  (cytosol)
   Genes: WP_000183988.1 or WP_001286397.1 or WP_000153505.1 or SEEE9163_RS35955

8. Glyoxylate synthase, reversible, EC 2.3.3.9
   Coenzyme A + proton + L-malate <-> Acetyl-CoA + glyoxylate + Water  (cytosol)
   Genes: 891414.3.1365_44.peg

9. formamidase, EC 3.5.1.49
   Formamide + Water -> Formate + Ammonium  (cytosol)

10. Formate Dehydrogenase, EC 1.2.1.2
   Formate + Nicotinamide adenine dinucleotide -> Carbon dioxide + Nicotinamide adenine dinucleotide - reduced  (cytosol)
   Genes: SEEE9163_RS46270 or (SEEE9163_RS0124250 or SEEE9163_RS0124255) or SEEE9163_RS46275 or (SEEE9163_RS33100 or SEEE9163_RS33105) or SEEE9163_RS33115 or SEEE9163_RS33110 or SEEE9163_RS33095

11. lacaldehyde reductase (S-propane-1,2-diol forming), EC 1.1.1.77
   proton + (S)-lactaldehyde + Nicotinamide adenine dinucleotide - reduced <-> (S)-propane-1,2-diol + Nicotinamide adenine dinucleotide  (cytosol)
   Genes: (WP_000013564.1 or SEEE9163_RS35170 or WP_000009264.1) or (WP_000013564.1 or SEEE9163_RS35170 or WP_000009264.1)

12. Phosphoglycolate Phosphatase, EC 3.1.3.18
   2-phosphonatoglycolate(3-) + Water -> glycolate + hydrogenphosphate  (cytosol)
   Genes: SEEE9163_RS39140 or WP_000359649.1

13. L(+)-tartrate dehydratase, EC 4.2.1.32
   L-tartrate -> Water + Oxaloacetate  (cytosol)
   Genes: SEEE9163_RS37050 or (SEEE9163_RS37055 or SEEE9163_RS47310 or SEEE9163_RS33380)

14. (R,R)-Tartrate epimerase
   L-tartrate <-> meso-Tartrate  (cytosol)
   Genes: WP_000770933.1

Genes: SEEE9163_RS39815, SEEE9163_RS46270, SEEE9163_RS0124250, SEEE9163_RS0124255, SEEE9163_RS46275, SEEE9163_RS33100, SEEE9163_RS33105, SEEE9163_RS33115, SEEE9163_RS33110, SEEE9163_RS33095, WP_001096865.1, SEEE9163_RS31870, WP_000183988.1, WP_001286397.1, WP_000153505.1, SEEE9163_RS35955, 891414.3.1365_44.peg, SEEE9163_RS25480, SEEE9163_RS45705, SEEE9163_RS34855, SEEE9163_RS31875, WP_000943591.1, WP_000013564.1, SEEE9163_RS35170, WP_000009264.1, SEEE9163_RS39140, WP_000359649.1, SEEE9163_RS37050, SEEE9163_RS37055, SEEE9163_RS47310, SEEE9163_RS33380, WP_000770933.1, WP_000765815.1, WP_000178106.1, SEEE9163_RS31880, SEEE9163_RS36540